AGORA2 Lactobacillus paracasei subsp paracasei 8700 2: NAD metabolism
Organism: Lactobacillus paracasei subsp paracasei 8700 2
8 reactions and 7 genes.
Reactions are grouped by the subsystem they have in other AGORA2 strains.

reaction | equation | compartment | EC | gene rule | PMID
NAD Kinase | ATP + Nicotinamide adenine dinucleotide -> ADP + proton + Nicotinamide adenine dinucleotide phosphate | cytoplasm | 2.7.1.23 | 537973.8.peg.596 | -
NAD kinase (dTTP) | dTTP + Nicotinamide adenine dinucleotide -> dTDP + proton + Nicotinamide adenine dinucleotide phosphate | cytoplasm | 2.7.1.23 | 537973.8.peg.596 | -
Purine-Nucleoside Phosphorylase | hydrogenphosphate + N-Ribosylnicotinamide <-> proton + Nicotinamide + alpha-D-Ribose 1-phosphate | cytoplasm | 2.4.2.-, 2.4.2.1 | 537973.8.peg.2317 | -
nicotinamidase | Water + Nicotinamide -> Nicotinate + Ammonium | cytoplasm | 3.5.1.19 | 537973.8.peg.1609 | -
NAPRTase | proton + Nicotinate + 5-Phospho-alpha-D-ribose 1-diphosphate -> Nicotinate D-ribonucleotide + Diphosphate | cytoplasm | 2.4.2.11 | 537973.8.peg.1608 or 537973.8.peg.833 | -
Nicotinate-Nucleotide Adenylyltransferase | ATP + proton + Nicotinate D-ribonucleotide -> Deamino-NAD+ + Diphosphate | cytoplasm | 2.7.7.1, 2.7.7.18 | 537973.8.719.peg | -
NAD synthase (nh3) | ATP + Deamino-NAD+ + Ammonium -> AMP + proton + Nicotinamide adenine dinucleotide + Diphosphate | cytoplasm | 6.3.1.5, 6.3.5.1 | 537973.8.831.peg | -
nucleotide phosphatase | proton + Nicotinate + alpha-D-Ribose 1-phosphate <-> Nicotinate D-ribonucleoside + hydrogenphosphate | cytoplasm | 2.4.2.1 | 537973.8.peg.2317 | -